# Cardiolipin Biosynthesis CL(i-12:0/14:0/a-15:0/22:0) (SMP0675887)

Organism: Rattus norvegicus
Category: Metabolite Pathway / Metabolic
Propagated by homology from SMP0231075

## Description
Cardiolipin (CL) is an important component of the inner mitochondrial membrane where it constitutes about 20% of the total lipid composition. It is essential for the optimal function of numerous enzymes that are involved in mitochondrial energy metabolism (Wikipedia). Cardiolipin biosynthesis occurs mainly in the mitochondria, but there also exists an alternative synthesis route for CDP-diacylglycerol that takes place in the endoplasmic reticulum. This second route may supplement this pathway. All membrane-localized enzymes are coloured dark green in the image. First, dihydroxyacetone phosphate (or glycerone phosphate) from glycolysis is used by the cytosolic enzyme glycerol-3-phosphate dehydrogenase [NAD(+)] to synthesize sn-glycerol 3-phosphate. Second, the mitochondrial outer membrane enzyme glycerol-3-phosphate acyltransferase esterifies an acyl-group to the sn-1 position of sn-glycerol 3-phosphate to form 1-acyl-sn-glycerol 3-phosphate (lysophosphatidic acid or LPA). Third, the enzyme 1-acyl-sn-glycerol-3-phosphate acyltransferase converts LPA into phosphatidic acid (PA or 1,2-diacyl-sn-glycerol 3-phosphate) by esterifying an acyl-group to the sn-2 position of the glycerol backbone. PA is then transferred to the inner mitochondrial membrane to continue cardiolipin synthesis. Fourth, magnesium-dependent phosphatidate cytidylyltransferase catalyzes the conversion of PA into CDP-diacylglycerol. Fifth, CDP-diacylglycerol--glycerol-3-phosphate 3-phosphatidyltransferase synthesizes phosphatidylglycerophosphate (PGP). Sixth, phosphatidylglycerophosphatase and protein-tyrosine phosphatase dephosphorylates PGP to form phosphatidylglycerol (PG). Last, cardiolipin synthase catalyzes the synthesis of cardiolipin by transferring a phosphatidyl group from a second CDP-diacylglycerol to PG. It requires a divalent metal cation cofactor.

## References
PMID 15057822, PMID 22673903, PMID 15489334, PMID 15632090